iFap484.V01.00 (beatrizgj/MDPbiomeGEM): Transport, periplasmatic
Organism: an organism or community that the file does not name
3 reactions and 2 genes.
The model file names no subsystems; reactions are grouped by the subsystem or pathway that their identifiers have in BiGG, VMH, KEGG or MetaCyc, so a group may be only a fragment of its pathway.

1. L-valine transport via ABC system (periplasm) (VALt4pp)
   H+ [extraorganism] + L-Valine_C5H11NO2 [cytosol] => L-Valine_C5H11NO2 [extraorganism] + H+ [cytosol]
   Genes: FAEPRAA2165_02753 and FAEPRAA2165_02754

2. L-isoleucine transport via ABC system (periplasm) (ILEt4pp)
   H+ [extraorganism] + L-Isoleucine_C6H13NO2 [cytosol] => L-Isoleucine_C6H13NO2 [extraorganism] + H+ [cytosol]
   Genes: FAEPRAA2165_02753 and FAEPRAA2165_02754

3. L-leucine transport via ABC system (periplasm) (LEUt4pp)
   H+ [extraorganism] + L-Leucine_C6H13NO2 [cytosol] => L-Leucine_C6H13NO2 [extraorganism] + H+ [cytosol]
   Genes: FAEPRAA2165_02753 and FAEPRAA2165_02754